Path2Models BMID000000140876: Butanoate metabolism
Organism: Amycolatopsis mediterranei S699
25 reactions and 79 genes.
The model assigns no subsystems; reactions are grouped by the KEGG pathway of their KEGG reaction, so a group may be only a fragment of its pathway. Arrows are two-way because the pipeline did not curate directions.

reaction | equation | compartment | EC | gene rule | PMID
MNXR1863_i: (S)-3-Hydroxybutanoyl-CoA hydro-lyase | H2O + crotonoyl-CoA(4-) <-> (S)-3-hydroxybutanoyl-CoA(4-) | intracellular | 4.2.1.-, 4.2.1.116, 4.2.1.17, 4.2.1.55 | RAM_RS02760 or RAM_RS08145 or RAM_RS12510 or RAM_RS12890 or RAM_RS16985 or RAM_RS17030 or RAM_RS19385 or RAM_RS19420 or RAM_RS25065 or RAM_RS32015 or RAM_RS36090 or RAM_RS36245 or RAM_RS39750 or RAM_RS19415 | -
MNXR2899_i: (S)-3-Hydroxybutanoyl-CoA:NAD+ oxidoreductase | H(+) + NADH(2-) + acetoacetyl-CoA(4-) <-> (S)-3-hydroxybutanoyl-CoA(4-) + NAD(+) | intracellular | 1.1.1.157, 1.1.1.211, 1.1.1.35 | RAM_RS39750 or RAM_RS20410 or RAM_RS23900 or RAM_RS36650 or RAM_RS38990 or RAM_RS44995 or RAM_RS45435 | -
MNXR6494_i: (S)-3-Hydroxybutanoyl-CoA 3-epimerase | (R)-3-hydroxybutanoyl-CoA(4-) <-> (S)-3-hydroxybutanoyl-CoA(4-) | intracellular | 5.1.2.3 | RAM_RS39750 | -
MNXR5688_i: (S)-3-Hydroxybutanoyl-CoA:NADP+ oxidoreductase | H(+) + acetoacetyl-CoA(4-) + NADPH <-> (S)-3-hydroxybutanoyl-CoA(4-) + NADP(+) | intracellular | 1.1.1.157, 1.1.1.35 | RAM_RS20410 or RAM_RS23900 or RAM_RS36650 or RAM_RS38990 or RAM_RS44995 or RAM_RS45435 or RAM_RS39750 | -
MNXR4910_i: Succinate-semialdehyde:NADP+ oxidoreductase | 2 H(+) + succinate(2-) + NADPH <-> 4-oxobutanoate + H2O + NADP(+) | intracellular | 1.2.1.16, 1.2.1.79 | RAM_RS12480 or RAM_RS19305 or RAM_RS20660 or RAM_RS29755 or RAM_RS39670 | -
MNXR4909_i: Succinate-semialdehyde:NAD+ oxidoreductase | 2 H(+) + NADH(2-) + succinate(2-) <-> 4-oxobutanoate + H2O + NAD(+) | intracellular | 1.2.1.16, 1.2.1.24 | RAM_RS12480 or RAM_RS19305 or RAM_RS20660 or RAM_RS29755 or RAM_RS39670 | -
MNXR943_i: (R)-3-Hydroxybutanoate:NAD+ oxidoreductase | (R)-3-hydroxybutanoate + NAD(+) <-> H(+) + NADH(2-) + acetoacetate | intracellular | 1.1.1.30 | RAM_RS29940 | -
MNXR2984_i: (S)-3-hydroxy-3-methylglutaryl-CoA acetoacetate-lyase (acetyl-CoA-forming) | acetoacetate + acetyl-CoA(4-) <-> (3S)-3-hydroxy-3-methylglutaryl-CoA(5-) | intracellular | 4.1.3.4 | RAM_RS04940 or RAM_RS07385 | -
MNXR302_i: Acetoacetate:CoA ligase (AMP-forming) | diphosphate(3-) + acetoacetyl-CoA(4-) + AMP <-> CoA + acetoacetate + ATP | intracellular | 6.2.1.16 | RAM_RS01380 or RAM_RS16450 | -
MNXR5687_i: butanal:NAD+ oxidoreductase (CoA-acylating) | H(+) + NADH(2-) + butanoyl-CoA <-> butanal + CoA + NAD(+) | intracellular | 1.2.1.10, 1.2.1.57 | RAM_RS21200 | -
MNXR3382_i: (R)-Malate:NAD+ oxidoreductase (decarboxylating) | (R)-malate(2-) + NAD(+) <-> NADH(2-) + CO(2) + pyruvate | intracellular | 1.1.1.83 | RAM_RS39665 | -
MNXR31600_i: L-glutamate 1-carboxy-lyase (4-aminobutanoate-forming) | H(+) + L-glutamate <-> CO(2) + 4-aminobutanoate | intracellular | 4.1.1.15, 4.1.1.19 | gad | -
MNXR30569_i: 4-aminobutanoate:2-oxoglutarate aminotransferase | 4-oxobutanoate + L-glutamate <-> 4-aminobutanoate + 2-oxoglutarate | intracellular | 2.6.1.19 | RAM_RS00965 or gabT or RAM_RS39675 | -
MNXR22781_i: 4-aminobutyrate transaminase (pyruvate dependent) | 4-oxobutanoate + L-alanine zwitterion <-> 4-aminobutanoate + pyruvate | intracellular | 2.6.1.-, 2.6.1.96 | RAM_RS00965 or gabT or RAM_RS39675 | -
MNXR392_i: pyruvate:pyruvate acetaldehydetransferase (decarboxylating) | H(+) + 2 pyruvate <-> CO(2) + 2-acetyllactate | intracellular | 2.2.1.6, 4.1.3.18 | RAM_RS01725 or RAM_RS08500 or ilvN or RAM_RS13210 or RAM_RS15205 or RAM_RS22945 or RAM_RS39585 or RAM_RS39705 | -
MNXR56605_i: pyruvate:ferredoxin 2-oxidoreductase (CoA-acetylating) | H(+) + CO(2) + reduced ferredoxin + acetyl-CoA(4-) <-> CoA + oxidized ferredoxin + pyruvate | intracellular | 1.2.7.-, 1.2.7.1 | RAM_RS04665 or RAM_RS10015 or RAM_RS10565 or aceE or lpdA or lpdA or RAM_RS38120 or RAM_RS38125 or pdhA or pdhA or RAM_RS46405 or RAM_RS46410 | -
MNXR4175_i: Acetyl-CoA:formate C-acetyltransferase | CoA + pyruvate <-> acetyl-CoA(4-) + formate | intracellular | 1.97.1.4, 2.3.1.54 | RAM_RS04665 or RAM_RS10015 or RAM_RS10565 or aceE or lpdA or lpdA or RAM_RS38120 or RAM_RS38125 or pdhA or pdhA or RAM_RS46405 or RAM_RS46410 | -
MNXR341_i: Acetyl-CoA:acetyl-CoA C-acetyltransferase | CoA + acetoacetyl-CoA(4-) <-> 2 acetyl-CoA(4-) | intracellular | 2.3.1.16, 2.3.1.9 | RAM_RS07970 or RAM_RS12850 or RAM_RS12875 or RAM_RS17010 or RAM_RS19285 or RAM_RS34965 or RAM_RS36250 or RAM_RS39755 or RAM_RS40825 or RAM_RS46490 | -
MNXR59581_i: (E)-Glutaconate CoA-transferase | H(+) + 2-hydroxyglutarate(2-) + acetyl-CoA(4-) <-> acetate + 2-Hydroxyglutaryl-CoA | intracellular | 2.8.3.12 | RAM_RS09375 or RAM_RS09380 | -
MNXR410_i: Butanoyl-CoA:(acceptor) 2,3-oxidoreductase | H(+) + NADH(2-) + crotonoyl-CoA(4-) <-> butanoyl-CoA + NAD(+) | intracellular | 1.3.1.44, 1.3.8.1, 1.3.99.2 | RAM_RS40680 | -
MNXR54960_i: Butanoyl-CoA:oxygen 2-oxidoreductase | H(+) + crotonoyl-CoA(4-) + FADH2 <-> H(+) + butanoyl-CoA + FAD | intracellular | 1.3.3.6, 1.3.8.1, 1.3.8.7, 1.3.99.-, 1.3.99.2, 1.3.99.3 | RAM_RS40680 | -
MNXR154_i: (3R)-3-Hydroxybutanoyl-CoA hydro-lyase | H2O + crotonoyl-CoA(4-) <-> (R)-3-hydroxybutanoyl-CoA(4-) | intracellular | 1.1.1.36, 4.2.1.55 | RAM_RS19415 | -
MNXR36007_i: R04254 | CoA + poly(3-hydroxybutyrate) <-> (R)-3-hydroxybutanoyl-CoA(4-) | intracellular | 2.3.1.- | RAM_RS32530 or RAM_RS39855 | -
MNXR35686_i: Succinate:ubiquinone oxidoreductase | succinate(2-) + Ubiquinone <-> Ubiquinol + fumarate(2-) | intracellular | 1.3.5.1 | RAM_RS04315 or sdhA or RAM_RS04325 or sdhC or RAM_RS11870 or RAM_RS11875 or RAM_RS16210 or RAM_RS16215 or RAM_RS16220 | -
MNXR3385_i: Maleate cis-trans-isomerase | fumarate(2-) <-> maleate(2-) | intracellular | 5.2.1.1 | RAM_RS39645 | -

Genes: RAM_RS39750, RAM_RS20410, RAM_RS23900, RAM_RS36650, RAM_RS38990, RAM_RS44995, RAM_RS45435, RAM_RS02760, RAM_RS08145, RAM_RS12510, RAM_RS12890, RAM_RS16985, RAM_RS17030, RAM_RS19385, RAM_RS19420, RAM_RS25065, RAM_RS32015, RAM_RS36090, RAM_RS36245, RAM_RS19415, RAM_RS40680, RAM_RS07970, RAM_RS12850, RAM_RS12875, RAM_RS17010, RAM_RS19285, RAM_RS34965, RAM_RS36250, RAM_RS39755, RAM_RS40825, RAM_RS46490, RAM_RS04940, RAM_RS07385, RAM_RS29940, RAM_RS12480, RAM_RS19305, RAM_RS20660, RAM_RS29755, RAM_RS39670, RAM_RS00965, gabT, RAM_RS39675, gad, RAM_RS01725, RAM_RS08500, ilvN, RAM_RS13210, RAM_RS15205, RAM_RS22945, RAM_RS39585, RAM_RS39705, RAM_RS01380, RAM_RS16450, RAM_RS32530, RAM_RS39855, RAM_RS21200, RAM_RS39665, RAM_RS39645, RAM_RS09375, RAM_RS09380, RAM_RS04665, RAM_RS10015, RAM_RS10565, aceE, lpdA, RAM_RS38120, RAM_RS38125, pdhA, RAM_RS46405, RAM_RS46410, RAM_RS04315, sdhA, RAM_RS04325, sdhC, RAM_RS11870, RAM_RS11875, RAM_RS16210, RAM_RS16215, RAM_RS16220